Path2Models BMID000000141462: Valine, leucine and isoleucine biosynthesis
Organism: Cellulophaga lytica (strain ATCC 23178 / DSM 7489 / JCM 8516 / NBRC 14961 / NCIMB 1423 / VKM B-1433 / Cy l20)
25 reactions and 23 genes.
The model assigns no subsystems; reactions are grouped by the KEGG pathway of their KEGG reaction, so a group may be only a fragment of its pathway. Arrows are two-way because the pipeline did not curate directions.

- H2O + citraconate(2-) <-> D-erythro-3-methylmalate(2-) in the intracellular. R03898 (EC 4.2.1.35), encoded by leuD [Celly_2758] or leuC [Celly_2759]. KEGG R03898.
- NADH(2-) + CO(2) + 2-oxobutanoate <-> D-erythro-3-methylmalate(2-) + NAD(+) in the intracellular. (2R,3S)-3-methylmalate:NAD+ oxidoreductase (EC 1.1.1.85, 1.1.1.n5), encoded by leuB [Celly_2671] or leuB [Celly_2756]. KEGG R00994.
- H(+) + NADH(2-) + (2S)-2-isopropyl-3-oxosuccinate(2-) <-> NAD(+) + (2R,3S)-3-isopropylmalate(2-) in the intracellular. 3-Isopropylmalate:NAD+ oxidoreductase (EC 1.1.1.85), encoded by leuB [Celly_2671] or leuB [Celly_2756] or MetaCyc_GHJM_2723_MONOMER or MetaCyc_GHJM_2809_MONOMER. KEGG R04426.
- (2R,3S)-3-isopropylmalate(2-) <-> 2-isopropylmaleate(2-) + H2O in the intracellular. 3-Isopropylmalate hydro-lyase (EC 4.2.1.33), encoded by leuD [Celly_2758] or leuC [Celly_2759] or MetaCyc_GHJM_2811_MONOMER or MetaCyc_GHJM_2812_MONOMER. KEGG R04001.
- (2S)-2-isopropylmalate(2-) <-> 2-isopropylmaleate(2-) + H2O in the intracellular. 2-Isopropylmalate hydro-lyase (EC 4.2.1.33), encoded by leuD [Celly_2758] or leuC [Celly_2759] or MetaCyc_GHJM_2811_MONOMER or MetaCyc_GHJM_2812_MONOMER. KEGG R03968.
- H(+) + NADH(2-) + NH4(+) + 4-methyl-2-oxopentanoate <-> L-leucine zwitterion + H2O + NAD(+) in the intracellular. L-leucine:NAD+ oxidoreductase (deaminating) (EC 1.4.1.9), encoded by CELLY_RS01695 [Celly_0337] or CELLY_RS15960 [Celly_3182]. KEGG R01088.
- 4-methyl-2-oxopentanoate + L-glutamate <-> L-leucine zwitterion + 2-oxoglutarate in the intracellular. L-Leucine:2-oxoglutarate aminotransferase (EC 2.6.1.42, 2.6.1.6, 2.6.1.67), encoded by CELLY_RS01695 [Celly_0337] or CELLY_RS15960 [Celly_3182] or MetaCyc_GHJM_342_MONOMER. KEGG R01090.
- 3-methyl-2-oxobutanoate + L-glutamate <-> L-valine zwitterion + 2-oxoglutarate in the intracellular. L-Valine:2-oxoglutarate aminotransferase (EC 2.6.1.42, 2.6.1.6), encoded by CELLY_RS01695 [Celly_0337] or CELLY_RS15960 [Celly_3182] or MetaCyc_GHJM_342_MONOMER. KEGG R01214.
- 2-oxoglutarate + L-isoleucine zwitterion <-> (S)-3-methyl-2-oxovalerate + L-glutamate in the intracellular. L-Isoleucine:2-oxoglutarate aminotransferase (EC 2.6.1.42, 2.6.1.67), encoded by CELLY_RS01695 [Celly_0337] or CELLY_RS15960 [Celly_3182] or MetaCyc_GHJM_342_MONOMER. KEGG R02199.
- H2O + (S)-3-methyl-2-oxovalerate <-> (2R,3R)-2,3-dihydroxy-3-methylpentanoate in the intracellular. (R)-2,3-Dihydroxy-3-methylpentanoate hydro-lyase (EC 4.2.1.9), encoded by ilvD [Celly_2746] or MetaCyc_GHJM_2799_MONOMER. KEGG R05070.
- H(+) + (R)-3-hydroxy-3-methyl-2-oxopentanoate + NADPH <-> (2R,3R)-2,3-dihydroxy-3-methylpentanoate + NADP(+) in the intracellular. (R)-2,3-Dihydroxy-3-methylpentanoate:NADP+ oxidoreductase (isomerizing) (EC 1.1.1.86), encoded by ilvC [Celly_2749]. KEGG R05068.
- H(+) + 3-hydroxy-3-methyl-2-oxobutanoate + NADPH <-> NADP(+) + 2,3-dihydroxy-3-methylbutanoate in the intracellular. (R)-2,3-Dihydroxy-3-methylbutanoate:NADP+ oxidoreductase (isomerizing) (EC 1.1.1.86), encoded by ilvC [Celly_2749]. KEGG R04440.
- 2,3-dihydroxy-3-methylbutanoate <-> H2O + 3-methyl-2-oxobutanoate in the intracellular. 2,3-Dihydroxy-3-methylbutanoate hydro-lyase (EC 4.2.1.9), encoded by ilvD [Celly_2746] or MetaCyc_GHJM_2799_MONOMER. KEGG R01209, R04441.
- H2O + acetyl-CoA(4-) + 3-methyl-2-oxobutanoate <-> H(+) + CoA + (2S)-2-isopropylmalate(2-) in the intracellular. acetyl-CoA:3-methyl-2-oxobutanoate C-acetyltransferase (thioester-hydrolysing, carboxymethyl-forming) (EC 2.3.3.13, 4.1.3.12), encoded by CELLY_RS13450 [Celly_2672] or MetaCyc_GHJM_2724_MONOMER. KEGG R01213.
- 3-methyl-2-oxobutanoate + L-alanine zwitterion <-> L-valine zwitterion + pyruvate in the intracellular. L-Valine:pyruvate aminotransferase (EC 2.6.1.66), encoded by CELLY_RS01695 [Celly_0337] or CELLY_RS15960 [Celly_3182]. KEGG R01215.
- H2O + acetyl-CoA(4-) + pyruvate <-> H(+) + CoA + D-citramalate(2-) in the intracellular. R07399 (EC 2.3.1.182), encoded by CELLY_RS13865 [Celly_2757] or MetaCyc_GHJM_2810_MONOMER. KEGG R07399.
- H2O + citraconate(2-) <-> D-citramalate(2-) in the intracellular. (R)-2-Methylmalate hydro-lyase (EC 4.2.1.35), encoded by leuD [Celly_2758] or leuC [Celly_2759]. KEGG R03896.
- H(+) + 2-oxobutanoate + pyruvate <-> (S)-2-hydroxy-2-ethyl-3-oxobutanoate + CO(2) in the intracellular. pyruvate:2-oxobutanoate acetaldehydetransferase (decarboxylating) (EC 2.2.1.6, 4.1.3.18), encoded by ilvB [Celly_2747] or ilvN [Celly_2748] or MetaCyc_GHJM_2801_MONOMER or MetaCyc_GHJM_2800_MONOMER. KEGG R08648.
- (S)-2-hydroxy-2-ethyl-3-oxobutanoate <-> (R)-3-hydroxy-3-methyl-2-oxopentanoate in the intracellular. (S)-2-Aceto-2-hydroxybutanoate:NADP+ oxidoreductase (isomerizing) (EC 1.1.1.86, 5.4.99.3), encoded by ilvC [Celly_2749]. KEGG R05069.
- H(+) + 2 pyruvate <-> CO(2) + 2-acetyllactate in the intracellular. pyruvate:pyruvate acetaldehydetransferase (decarboxylating) (EC 2.2.1.6, 4.1.3.18), encoded by ilvB [Celly_2747] or ilvN [Celly_2748] or MetaCyc_GHJM_2801_MONOMER or MetaCyc_GHJM_2800_MONOMER. KEGG R00006, R00226.
- 3-hydroxy-3-methyl-2-oxobutanoate <-> 2-acetyllactate in the intracellular. 2-Acetolactate methylmutase (EC 1.1.1.86, 5.4.99.3), encoded by ilvC [Celly_2749]. KEGG R03052, R05071.
- H(+) + (2S)-2-isopropyl-3-oxosuccinate(2-) <-> CO(2) + 4-methyl-2-oxopentanoate in the intracellular. R01652 (EC 1.1.1.85), encoded by leuB [Celly_2671] or leuB [Celly_2756]. KEGG R01652.
- H(+) + NADH(2-) + NH4(+) + 3-methyl-2-oxobutanoate <-> L-valine zwitterion + H2O + NAD(+) in the intracellular. L-Valine:NAD+ oxidoreductase(deaminating) (EC 1.4.1.23, 1.4.1.9), encoded by CELLY_RS01695 [Celly_0337] or CELLY_RS15960 [Celly_3182]. KEGG R01434.
- H2O + L-isoleucine zwitterion + NAD(+) <-> H(+) + NADH(2-) + NH4(+) + (S)-3-methyl-2-oxovalerate in the intracellular. L-Isoleucine:NAD+ oxidoreductase(deaminating) (EC 1.4.1.9), encoded by CELLY_RS01695 [Celly_0337] or CELLY_RS15960 [Celly_3182]. KEGG R02196.
- NH4(+) + 2-oxobutanoate <-> L-threonine zwitterion in the intracellular. L-threonine ammonia-lyase (2-oxobutanoate-forming) (EC 4.3.1.19), encoded by ilvA [Celly_2750] or MetaCyc_GHJM_2803_MONOMER. KEGG R00996.